Bifidobacterium longum infantis ATCC 15697 (SysBioengLab/iLR578): HMO metabolism
Organism: Bifidobacterium longum subsp. infantis
8 reactions and 11 genes.

reaction | equation | compartment | EC | gene rule | PMID
LNBP: lacto-N-biose phosphorylase | hydrogenphosphate + Lacto-N-Biose => N-acetyl-D-glucosamine + (2R,3R,4S,5R,6R)-3,4,5-trihydroxy-6-(hydroxymethyl)oxan-2-yl phosphate | cytoplasm | - | Blon_2174 | -
GNBP: galacto-N-biose phosphorylase | hydrogenphosphate + Lacto-N-Biose => (2R,3R,4S,5R,6R)-3,4,5-trihydroxy-6-(hydroxymethyl)oxan-2-yl phosphate + N-Acetyl-D-galactosamine | cytoplasm | - | Blon_2174 | -
lntgly: Beta 1-3 galactosidase | Water + Lacto-N-tetraose => D-Galactose + N-Acetylglucosamine-gal-glc | cytoplasm | - | Blon_2016 | -
GlcNAc-gal-glcgly2: Beta hexosaminidase | Water + N-Acetylglucosamine-gal-glc => N-acetyl-D-glucosamine + Lactose | cytoplasm | - | Blon_0459 or Blon_0732 or Blon_2355 | -
lnntgly: Beta 1-4 galactosidase | Water + Lacto-N-neotetraose => D-Galactose + N-Acetylglucosamine-gal-glc | cytoplasm | - | Blon_2334 | -
2flgly: Alpha 1-2 fucosidase | Water + 2-fucosyllactose => L-fucose + Lactose | cytoplasm | - | Blon_2335 or Blon_0426 or Blon_0248 | -
3flgly1: Alpha 1-3 fucosidase | Water + 3-fucosyllactose => L-fucose + Lactose | cytoplasm | - | Blon_2335 or Blon_2336 or Blon_0426 or Blon_0248 | -
6slgly: Alpha 2-6 sialidase | Water + 6-sialyllactose => N-acetylneuraminate + Lactose | cytoplasm | - | Blon_2348 | -